One subsystem of Gut microbiome atlas model msp_1747, a genome-scale metabolic model of Faecalicatena fissicatena (metagenomic species pangenome msp_1747): 30 reactions.
The model file names no subsystems; reactions are grouped by the subsystem or pathway that their identifiers have in BiGG, VMH, KEGG or MetaCyc, so a group may be only a fragment of its pathway.

- H2O + L-Arginine → Ornithine + Urea in the cytosol. L-Arginine amidinohydrolase (EC 3.5.3.1), no gene assigned.
- Ornithine + Carbamoylphosphate → Phosphate + 2 H+ + Citrulline in the cytosol. Carbamoyl-phosphate:L-ornithine carbamoyltransferase (EC 2.1.3.3), no gene assigned.
- L-Glutamate + N-Acetylornithine ⇌ Ornithine + N-Acetyl-L-glutamate in the cytosol. N2-Acetyl-L-ornithine:L-glutamate N-acetyltransferase (EC 2.3.1.35), no gene assigned.
- ATP + H+ + N-Acetyl-L-glutamate ⇌ ADP + n-acetylglutamyl-phosphate in the cytosol. ATP:N-acetyl-L-glutamate 5-phosphotransferase (EC 2.7.2.8), no gene assigned.
- L-Arginine + H+ → CO2 + Agmatine in the cytosol. L-Arginine carboxy-lyase (EC 4.1.1.19), no gene assigned.
- H2O + Agmatine → Urea + Putrescine in the cytosol. Agmatine amidinohydrolase (EC 3.5.3.11), no gene assigned.
- H2O + Agmatine → NH3 + N-Carbamoylputrescine in the cytosol. Agmatine iminohydrolase (EC 3.5.3.12), no gene assigned.
- H2O + 2 H+ + N-Carbamoylputrescine → CO2 + NH3 + Putrescine in the cytosol. N-Carbamoylputrescine amidohydrolase (EC 3.5.1.53), no gene assigned.
- H2O + N-Acetylornithine → Acetate + Ornithine in the cytosol. N2-Acetyl-L-ornithine amidohydrolase (EC 3.5.1.14, 3.5.1.16), no gene assigned.
- NAD + L-Proline ⇌ NADH + H+ + 1-Pyrroline-5-carboxylate in the cytosol. L-Proline:NAD+ 5-oxidoreductase (EC 1.5.1.2), no gene assigned.
- NADP + L-Proline ⇌ NADPH + H+ + 1-Pyrroline-5-carboxylate in the cytosol. L-Proline:NADP+ 5-oxidoreductase (EC 1.5.1.2), no gene assigned.
- L-Proline ⇌ D-Proline in the cytosol. L-Proline racemase (EC 5.1.1.4), no gene assigned.
- H+ + D-Proline + Dihydrolipoate → 5-Aminopentanoate + Lipoate in the cytosol. 5-Aminopentanoate:lipoate oxidoreductase (cyclizing) (EC 1.4.1.12, 1.21.4.1), no gene assigned.
- H2O + Creatinine → Creatine in the cytosol. Creatinine amidohydrolase (EC 3.5.2.10), no gene assigned.
- H2O + NADP + 4-Aminobutanal → NADPH + 2 H+ + GABA in the cytosol. 4-Aminobutyraldehyde:NAD+ oxidoreductase (EC 1.2.1.3), no gene assigned.
- NH3 + 2,5-Dioxopentanoate → H2O + H+ + 1-Pyrroline-4-hydroxy-2-carboxylate in the cytosol. 1-Pyrroline-4-hydroxy-2-carboxylate aminohydrolase (decyclizing) (EC 3.5.4.22), no gene assigned.
- 2-Oxoglutarate + N-Acetylornithine ⇌ L-Glutamate + 2-Acetamido-5-oxopentanoate in the cytosol. N2-Acetyl-L-ornithine:2-oxoglutarate aminotransferase (EC 2.6.1.11), no gene assigned.
- ATP + L-Glutamate + H+ ⇌ ADP + L-Glutamyl 5-phosphate in the cytosol. ATP:L-glutamate 5-phosphotransferase (EC 2.7.2.11), no gene assigned.
- NADP + Phosphate + L-Glutamate5-semialdehyde ⇌ NADPH + L-Glutamyl 5-phosphate in the cytosol. L-Glutamate-5-semialdehyde:NADP+ 5-oxidoreductase (phosphorylationg) (EC 1.2.1.41), no gene assigned.
- Acetyl-CoA + L-Glutamate → CoA + H+ + N-Acetyl-L-glutamate in the cytosol. Acetyl-CoA:L-glutamate N-acetyltransferase (EC 2.3.1.1), no gene assigned.
- H2O + NAD + 4-Aminobutanal → NADH + 2 H+ + GABA in the cytosol. 4-aminobutanal:NAD+ 1-oxidoreductase (EC 1.2.1.19, 1.2.1.3), no gene assigned.
- H2O + 4-Guanidinobutanamide → NH3 + 4-Guanidinobutanoate in the cytosol. 4-Guanidinobutanamide amidohydrolase (EC 3.5.1.4), no gene assigned.
- 2 H2O + ATP + N-Methylhydantoin → ADP + Phosphate + 2 H+ + N-Carbamoylsarcosine in the cytosol. N-Methylimidazolidine-2,4-dione amidohydrolase (ATP-hydrolysing) (EC 3.5.2.14), no gene assigned.
- NAD + trans-4-Hydroxy-L-proline ⇌ NADH + H+ + 3-Hydroxy-L-1-pyrroline-5-carboxylate in the cytosol. trans-4-Hydroxy-L-proline:NAD+ 5-oxidoreductase (EC 1.5.1.2, 1.5.1.12), no gene assigned.
- NADP + trans-4-Hydroxy-L-proline ⇌ NADPH + H+ + 3-Hydroxy-L-1-pyrroline-5-carboxylate in the cytosol. trans-4-Hydroxy-L-proline:NADP+ 5-oxidoreductase (EC 1.5.1.2, 1.5.1.12), no gene assigned.
- trans-L-3-Hydroxyproline → H2O + 1-Pyrroline-2-carboxylate in the cytosol. trans-L-3-Hydroxyproline hydro-lyase (EC 4.2.1.77), no gene assigned.
- H2O + NAD + N4-Acetylaminobutanal → NADH + 2 H+ + 4-Acetamidobutanoate in the cytosol. N4-Acetylaminobutanal:NAD+ oxidoreductase (EC 1.2.1.3), no gene assigned.
- D-Aspartate + 4-Hydroxy-2-oxoglutarate ⇌ Oxaloacetate + 4-Hydroxy-L-glutamate in the cytosol. D-Aspartate:2-oxoglutarate aminotransferase (EC 2.6.1.21), no gene assigned.
- Carbamoylphosphate + N-Acetylornithine → Phosphate + 2 H+ + N-Acetyl-L-citrulline in the cytosol. carbamoyl-phosphate:N2-acetyl-L-ornithine carbamoyltransferase (EC 2.1.3.9), no gene assigned.
- H2O + O2 + gamma-L-Glutamylputrescine → NH3 + H2O2 + gamma-glutamyl-gamma-butyraldehyde in the cytosol. rxn05124 (EC 1.4.3.-), no gene assigned.

Subsystem: Arginine and proline metabolism